One subsystem of AGORA2 Acinetobacter baumannii WC A 694, a genome-scale metabolic model of Acinetobacter baumannii WC A 694, version 2.01: 27 reactions and 34 genes.

- trans-4-hydroxy-L-proline <-> cis-4-Hydroxy-D-proline in the cytosol. trans-4-Hydroxy-L-proline 2-epimerase (EC 5.1.1.8), encoded by ACINWCA694_RS10200.
- cis-4-Hydroxy-D-proline + O2 -> 1-Pyrroline-4-hydroxy-2-carboxylate + Hydrogen peroxide + H+ in the cytosol. cis-4-Hydroxy-D-proline:oxygen oxidoreductase (deaminating) (EC 1.4.3.3), encoded by ACINWCA694_RS10205.
- 1-Pyrroline-4-hydroxy-2-carboxylate + H2O + H+ <-> 2,5-Dioxopentanoate + Ammonium in the cytosol. 1-Pyrroline-4-hydroxy-2-carboxylate aminohydrolase (decyclizing) (EC 3.5.4.22), encoded by ACINWCA694_RS10185.
- 5-Deoxyadenosine + H2O -> 5-deoxyribose + Adenine in the cytosol. 5-deoxyadenosine nuclosidase, no gene assigned.
- N-acetyl-L-glutamate(2-) + ATP -> N-acetyl-L-gamma-glutamyl phosphate(3-) + ADP in the cytosol. acetylglutamate kinase (EC 2.7.2.8), encoded by 903925.3.2115_19_1.peg.
- N(2)-acetyl-L-ornithine + 2-Oxoglutarate <-> 2-acetamido-5-oxopentanoate + L-glutamate in the cytosol. acetylornithine transaminase (EC 2.6.1.11), encoded by 903925.3.1594_7.peg.
- ATP + L-glutamate -> ADP + L-Glutamate 5-phosphate in the cytosol. glutamate 5-kinase (EC 2.7.2.11), encoded by 903925.3.3474.peg.
- L-Glutamate 5-phosphate + H+ + NADPH <-> L-Glutamate 5-semialdehyde + NADP+ + phosphate in the cytosol. Glutamate-5-semialdehyde dehydrogenase, reversible (EC 1.2.1.41), encoded by 903925.3.3175.peg.
- S-Adenosyl-L-methionine + H+ -> S-Adenosylmethioninamine + CO2 in the cytosol. Adenosylmethionine Decarboxylase (EC 4.1.1.50), no gene assigned.
- Allophanate + H2O + 3 H+ -> 2 CO2 + 2 Ammonium in the cytosol. allophanate hydrolase (EC 3.5.1.54), encoded by ACINWCA694_RS10025 or (ACINWCA694_RS09945 and ACINWCA694_RS09945).
- L-arginine + H2O -> L-citrulline + Ammonium in the cytosol. Arginine deiminase (EC 3.5.3.6), no gene assigned.
- L-arginine + Succinyl-CoA -> CoA + H+ + N2-Succinyl-L-arginine in the cytosol. Arginine succinyltransferase (EC 2.3.1.109), encoded by ACINWCA694_RS11110 or ACINWCA694_RS15490.
- 2 H2O + 2 H+ + N2-Succinyl-L-arginine -> CO2 + 2 Ammonium + N2-Succinyl-L-ornithine in the cytosol. Succinylarginine dihydrolase (EC 2.6.1.69), encoded by ACINWCA694_RS11100.
- 2-Oxoglutarate + N2-Succinyl-L-ornithine -> L-glutamate + N2-Succinyl-L-glutamate 5-semialdehyde in the cytosol. Succinylornithine transaminase (EC 2.6.1.81), encoded by ACINWCA694_RS15485 or ACINWCA694_RS11115.
- H2O + NAD+ + N2-Succinyl-L-glutamate 5-semialdehyde -> 2 H+ + NADH + N2-Succinyl-L-glutamate in the cytosol. Succinylglutamic semialdehyde dehydrogenase (EC 1.2.1.71), encoded by ACINWCA694_RS11105.
- H2O + N2-Succinyl-L-glutamate -> L-glutamate + Succinate in the cytosol. Succinylglutamate desuccinylase (EC 3.5.1.96), encoded by ACINWCA694_RS11095.
- ATP + CO2 + Ammonium <-> ADP + Carbamoyl phosphate + 2 H+ in the cytosol. Carbamate kinase (EC 2.7.2.2), no gene assigned.
- 2-Oxoglutarate + erythro-4-hydroxy-L-glutamate(1-) -> 4-hydroxy-2-oxoglutarate(2-) + L-glutamate in the cytosol. L-Erythro-4-Hydroxyglutamate:2-Oxoglutarate Aminotransferase (EC 2.6.1.1), encoded by ACINWCA694_RS05225 or ACINWCA694_RS21870 or ACINWCA694_RS12585 or ACINWCA694_RS16620 or ACINWCA694_RS18715.
- 4-hydroxy-2-oxoglutarate(2-) <-> glyoxylate + Pyruvate in the cytosol. 2-dehydro-3-deoxy-phosphogluconate aldolase (EC 4.1.2.14), encoded by ACINWCA694_RS20410 and ACINWCA694_RS20410.
- 5-Methylthioadenosine + H2O -> 5-Methylthio-D-ribose + Adenine in the cytosol. methylthioadenosine nucleosidase (EC 3.2.2.16), encoded by ACINWCA694_RS16270 and ACINWCA694_RS16270.
- Ornithine -> Ammonium + L-proline in the cytosol. ornithine cyclodeaminase (EC 4.3.1.12), encoded by 903925.3.535.peg.
- NADP+ + L-proline <-> 1-Pyrroline-5-carboxylate + 2 H+ + NADPH in the cytosol. L-ProlineNADP+ 5-oxidoreductase (EC 1.5.1.2), encoded by ACINWCA694_RS21065 or ACINWCA694_RS21230.
- NAD+ + L-proline -> 1-Pyrroline-5-carboxylate + 2 H+ + NADH in the cytosol. L-ProlineNAD+ 5-Oxidoreductase (EC 1.5.1.2, 1.5.99.8), encoded by ACINWCA694_RS21230 or ACINWCA694_RS21065.
- FAD + L-proline -> 1-Pyrroline-5-carboxylate + FADH2 + H+ in the cytosol. Proline Dehydrogenase (EC 1.5.-.-, 1.5.99.8), encoded by ACINWCA694_RS18445.
- 2-Oxoglutarate + Ornithine -> L-Glutamate 5-semialdehyde + L-glutamate in the cytosol. ornithine transaminase (EC 2.6.1.13), no gene assigned.
- trans-4-hydroxy-L-proline + FAD <-> L-1-Pyrroline-3-hydroxy-5-carboxylate + FADH2 + H+ in the cytosol. Proline dehydrogenase (trans-4-Hydroxy-L-proline) (EC 1.5.99.8), encoded by ACINWCA694_RS18445.
- H2O + 2 H+ + Urea -> CO2 + 2 Ammonium in the cytosol. urease (EC 3.5.1.5), encoded by (ACINWCA694_RS16805 and ACINWCA694_RS16810 and ACINWCA694_RS16815) or (ACINWCA694_RS16800 and ACINWCA694_RS16790 and ACINWCA694_RS16795 and ACINWCA694_RS16820).

Genes: ACINWCA694_RS10185, ACINWCA694_RS10200, ACINWCA694_RS10205, 903925.3.2115_19_1.peg, 903925.3.1594_7.peg, ACINWCA694_RS10025, ACINWCA694_RS09945, ACINWCA694_RS11110, ACINWCA694_RS15490, ACINWCA694_RS20410, ACINWCA694_RS05225, ACINWCA694_RS21870, ACINWCA694_RS12585, ACINWCA694_RS16620, ACINWCA694_RS18715, 903925.3.3175.peg, 903925.3.3474.peg, ACINWCA694_RS16270, 903925.3.535.peg, ACINWCA694_RS21065, ACINWCA694_RS21230, ACINWCA694_RS18445, ACINWCA694_RS11100, ACINWCA694_RS11095, ACINWCA694_RS11105, ACINWCA694_RS15485, ACINWCA694_RS11115, ACINWCA694_RS16805, ACINWCA694_RS16810, ACINWCA694_RS16815, ACINWCA694_RS16800, ACINWCA694_RS16790, ACINWCA694_RS16795, ACINWCA694_RS16820

Subsystem: Arginine and proline metabolism